# Cardiolipin Biosynthesis CL(i-12:0/i-20:0/a-25:0/i-18:0)[rac] (PW500897)

Organism: Homo sapiens
Category: Metabolic

## Summary
Cardiolipin (CL) is an important component of the inner mitochondrial membrane where it constitutes about 20% of the total lipid composition. It is essential for the optimal function of numerous enzymes that are involved in mitochondrial energy metabolism (Wikipedia). Cardiolipin biosynthesis occurs mainly in the mitochondria, but there also exists an alternative synthesis route for CDP-diacylglycerol that takes place in the endoplasmic reticulum. This second route may supplement this pathway. All membrane-localized enzymes are coloured dark green in the image. First, dihydroxyacetone phosphate (or glycerone phosphate) from glycolysis is used by the cytosolic enzyme glycerol-3-phosphate dehydrogenase [NAD(+)] to synthesize sn-glycerol 3-phosphate. Second, the mitochondrial outer membrane enzyme glycerol-3-phosphate acyltransferase esterifies an acyl-group to the sn-1 position of sn-glycerol 3-phosphate to form 1-acyl-sn-glycerol 3-phosphate (lysophosphatidic acid or LPA). Third, the enzyme 1-acyl-sn-glycerol-3-phosphate acyltransferase converts LPA into phosphatidic acid (PA or 1,2-diacyl-sn-glycerol 3-phosphate) by esterifying an acyl-group to the sn-2 position of the glycerol backbone. PA is then transferred to the inner mitochondrial membrane to continue cardiolipin synthesis. Fourth, magnesium-dependent phosphatidate cytidylyltransferase catalyzes the conversion of PA into CDP-diacylglycerol. Fifth, CDP-diacylglycerol--glycerol-3-phosphate 3-phosphatidyltransferase synthesizes phosphatidylglycerophosphate (PGP). Sixth, phosphatidylglycerophosphatase and protein-tyrosine phosphatase dephosphorylates PGP to form phosphatidylglycerol (PG). Last, cardiolipin synthase catalyzes the synthesis of cardiolipin by transferring a phosphatidyl group from a second CDP-diacylglycerol to PG. It requires a divalent metal cation cofactor.

## Reactions among these elements
1. Dihydroxyacetone phosphate + NADH => Glycerol 3-phosphate + NAD; catalyst: Glycerol-3-phosphate dehydrogenase [NAD(+)], cytoplasmic (GPD1)
2. Isododecanoyl-CoA + Glycerol 3-phosphate => Coenzyme A + LysoPA(i-12:0/0:0); catalyst: Glycerol-3-phosphate acyltransferase (GPAM)
3. LysoPA(i-12:0/0:0) + Isoeicosanoyl-CoA => PA(i-12:0/i-20:0) + Coenzyme A; catalyst: 1-Acyl-sn-glycerol-3-phosphate acyltransferase epsilon (AGPAT5)
4. Cytidine triphosphate + PA(i-12:0/i-20:0) => Pyrophosphate + CDP-DG(i-12:0/i-20:0); catalyst: Phosphatidate cytidylyltransferase 2 (CDS2)
5. CDP-DG(i-12:0/i-20:0) + Glycerol 3-phosphate => PGP(i-12:0/i-20:0) + Cytidine monophosphate; catalyst: CDP-diacylglycerol--glycerol-3-phosphate 3-phosphatidyltransferase, mitochondrial (PGS1)

## Proteins
Glycerol-3-phosphate dehydrogenase [NAD(+)], cytoplasmic (GPD1, P21695); 1-Acyl-sn-glycerol-3-phosphate acyltransferase epsilon (AGPAT5, Q9NUQ2); Phosphatidate cytidylyltransferase 2 (CDS2, O95674); CDP-diacylglycerol--glycerol-3-phosphate 3-phosphatidyltransferase, mitochondrial (PGS1, Q32NB8); Phosphatidylglycerophosphatase and protein-tyrosine phosphatase 1 (PTPMT1, Q8WUK0); Cardiolipin synthase (CRLS1, Q9UJA2); Glycerol-3-phosphate acyltransferase

## Genes in the diagram
GPAM

## Metabolites
CDP-DG(a-25:0/i-18:0); CDP-DG(i-12:0/i-20:0); Coenzyme A; Cytidine monophosphate; Cytidine triphosphate; Dihydroxyacetone phosphate; Glycerol 3-phosphate; Hydrogen Ion; Isododecanoyl-CoA; Isoeicosanoyl-CoA; LysoPA(i-12:0/0:0); NAD; NADH; PA(i-12:0/i-20:0); PG(16:0/16:0); PGP(i-12:0/i-20:0); Phosphate; Pyrophosphate; Water

## References
PMID 16678169, PMID 21173190, PMID 22409430